One subsystem of phaeogem Thalassiosira pseudonana, a genome-scale metabolic model of Thalassiosira pseudonana: 5 reactions and 9 genes.

1. 5alpha-cholest-7-en-3beta-ol, NADH:oxygen 5-oxidoreductase
   lathosterol + 2 a ferrocytochrome b5 + dioxygen + 2 H+ => 7-dehydrocholesterol + 2 a ferricytochrome b5 + 2 H2O  (cytosol)
   Genes: (THAPS_10850) or (THAPSDRAFT_3126) or (THAPSDRAFT_26467)

2. sterol delta7 reductase-like protein
   7-dehydrocholesterol + NADPH + H+ => cholesterol + NADP+  (cytosol)
   Genes: (THAPSDRAFT_5747) or (THAPSDRAFT_33794)

3. RXN-20436
   31-norcycloartanol => 4α,14α-dimethyl-cholesta-8-enol  (cytosol)
   Genes: THAPSDRAFT_7708

4. RXN-20438
   4α,14α-dimethyl-cholesta-8-enol + 3 dioxygen + 3 a reduced [NADPH-hemoprotein reductase] => 4α-methyl-cholesta-8,14-dienol + formate + 4 H2O + 3 an oxidized [NADPH-hemoprotein reductase] + H+  (cytosol)
   Genes: THAPSDRAFT_33926

5. RXN-20439
   H+ + NADPH + 4α-methyl-cholesta-8,14-dienol => 4α-methyl-5α-cholesta-8-en-3-ol + NADP+  (cytosol)
   Genes: (THAPSDRAFT_2186) or (THAPSDRAFT_37430)

Subsystem: cholesterol biosynthesis (plants, early side-chain reductase)